1,2-dichlorobenzene degradation in Isoalcanivorax pacificus
Subsystem of Alcanivorax-pacificus (paromita98/RECONSTRUCTION-OF-GENOME-SCALE-METABOLIC-MODEL), a genome-scale metabolic model of Isoalcanivorax pacificus. It holds 4 reactions.

- H+ + O2 + NADH + Trichlorobenzene A => NAD + 3,4,6-Trichloro-cis-1,2-dihydroxycyclohexa-3,5-diene in the cytosol. rxn04646 (EC 1.14.12.26), no gene assigned.
- H+ + O2 + NADH + Chlorobenzene => NAD + 3-Chloro-cis-1,2-dihydroxycyclohexa-3,5-diene in the cytosol. rxn04671 (EC 1.14.12.26), no gene assigned.
- H+ + O2 + NADH + 1,3-Dichlorobenzene => NAD + (1R,2S)-3,5-dichlorocyclohexa-3,5-diene-1,2-diol in the cytosol. RXN-9853 (EC 1.14.12.26), no gene assigned.
- H+ + O2 + NADH + o-Dichlorobenzene => NAD + (1R,2S)-3,4-dichlorocyclohexa-3,5-diene-1,2-diol in the cytosol. RXN-9878 (EC 1.14.12.26), no gene assigned.